Cardiolipin Biosynthesis CL(16:0/i-22:0/i-22:0/i-24:0) (SMP0209256)

Organism: Homo sapiens
Category: Metabolite Pathway / Metabolic

Description:
Cardiolipin (CL) is an important component of the inner mitochondrial membrane where it constitutes about 20% of the total lipid composition. It is essential for the optimal function of numerous enzymes that are involved in mitochondrial energy metabolism (Wikipedia). Cardiolipin biosynthesis occurs mainly in the mitochondria, but there also exists an alternative synthesis route for CDP-diacylglycerol that takes place in the endoplasmic reticulum. This second route may supplement this pathway. All membrane-localized enzymes are coloured dark green in the image. First, dihydroxyacetone phosphate (or glycerone phosphate) from glycolysis is used by the cytosolic enzyme glycerol-3-phosphate dehydrogenase [NAD(+)] to synthesize sn-glycerol 3-phosphate. Second, the mitochondrial outer membrane enzyme glycerol-3-phosphate acyltransferase esterifies an acyl-group to the sn-1 position of sn-glycerol 3-phosphate to form 1-acyl-sn-glycerol 3-phosphate (lysophosphatidic acid or LPA). Third, the enzyme 1-acyl-sn-glycerol-3-phosphate acyltransferase converts LPA into phosphatidic acid (PA or 1,2-diacyl-sn-glycerol 3-phosphate) by esterifying an acyl-group to the sn-2 position of the glycerol backbone. PA is then transferred to the inner mitochondrial membrane to continue cardiolipin synthesis. Fourth, magnesium-dependent phosphatidate cytidylyltransferase catalyzes the conversion of PA into CDP-diacylglycerol. Fifth, CDP-diacylglycerol--glycerol-3-phosphate 3-phosphatidyltransferase synthesizes phosphatidylglycerophosphate (PGP). Sixth, phosphatidylglycerophosphatase and protein-tyrosine phosphatase dephosphorylates PGP to form phosphatidylglycerol (PG). Last, cardiolipin synthase catalyzes the synthesis of cardiolipin by transferring a phosphatidyl group from a second CDP-diacylglycerol to PG. It requires a divalent metal cation cofactor.

Proteins:
Glycerol-3-phosphate dehydrogenase [NAD(+)], cytoplasmic (GPD1, P21695); 1-Acyl-sn-glycerol-3-phosphate acyltransferase epsilon (AGPAT5, Q9NUQ2); Phosphatidate cytidylyltransferase 2 (CDS2, O95674); CDP-diacylglycerol--glycerol-3-phosphate 3-phosphatidyltransferase, mitochondrial (PGS1, Q32NB8); Phosphatidylglycerophosphatase and protein-tyrosine phosphatase 1 (PTPMT1, Q8WUK0); Cardiolipin synthase (CRLS1, Q9UJA2); Glycerol-3-phosphate acyltransferase

Genes in the diagram:
GPAM

Metabolites:
CDP-DG(i-22:0/i-24:0); Coenzyme A; Cytidine monophosphate; Cytidine triphosphate; Dihydroxyacetone phosphate; Glycerol 3-phosphate; Hydrogen Ion; Isodocosanoyl-CoA; LysoPA(16:0/0:0); NAD; NADH; PG(16:0/16:0); Phosphate; Pyrophosphate; Water

Reactions among these elements:
1. Dihydroxyacetone phosphate + NADH => Glycerol 3-phosphate + NAD; catalysed by Glycerol-3-phosphate dehydrogenase [NAD(+)], cytoplasmic (GPD1)

References:
PMID 16678169, PMID 21173190, PMID 22409430, PMID 18238778, PMID 16460752, PMID 24549054, PMID 7772607, PMID 14702039, PMID 17974005